MAGs_co_5657 (ParkinsonLab/ChickenGIT_modeling): L-phenylalanine biosynthesis II
Organism: an organism or community that the file does not name
5 reactions and 2 genes.

1. L-arogenate hydro-lyase (decarboxylating; L-phenylalanine-forming) (rxn00490_c0), EC 4.2.1.51
   H+ + Pretyrosine → H2O + CO2 + L-Phenylalanine  (cytosol)
   Genes: MAGs_co_5657_fna10_18148_17333
   KEGG R00691; MetaNetX MNXR95958

2. Chorismate pyruvatemutase (rxn01256_c0), EC 5.4.99.5
   Chorismate → Prephenate  (cytosol)
   KEGG R01715; MetaNetX MNXR96708

3. prephenate hydro-lyase (decarboxylating; phenylpyruvate-forming) (rxn01000_c0), EC 4.2.1.51
   H+ + Prephenate → H2O + CO2 + Phenylpyruvate  (cytosol)
   Genes: MAGs_co_5657_fna10_18148_17333
   MetaNetX MNXR103123

4. L-arogenate:2-oxoglutarate aminotransferase (rxn01270_c0), EC 2.6.1.78
   Oxaloacetate + Pretyrosine ⇌ L-Aspartate + Prephenate  (cytosol)
   Genes: MAGs_co_5657_fna2_214237_215367
   KEGG R01731; MetaNetX MNXR107146

5. L-arogenate:2-oxoglutarate aminotransferase (rxn05036_c0), EC 2.6.1.79
   2-Oxoglutarate + Pretyrosine ⇌ L-Glutamate + Prephenate  (cytosol)
   Genes: MAGs_co_5657_fna2_214237_215367
   KEGG R07276; MetaNetX MNXR110959

Genes: MAGs_co_5657_fna10_18148_17333, MAGs_co_5657_fna2_214237_215367